Phenylalanine, tyrosine and tryptophan biosynthesis - Enterobacter hormaechei subsp. xiangfangensis
KEGG pathway exf00400
Organism: Enterobacter hormaechei subsp. xiangfangensis (Prokaryotes > Bacteria > Enterobacteria > Enterobacter)
Derived from the reference map by orthology, which does not show that the pathway is active here.
Class: Metabolism > Amino acid metabolism

## Shikimate pathway, phosphoenolpyruvate + erythrose-4P => chorismate (module M00022, complete in this genome)
1. Phosphoenolpyruvate + D-Erythrose 4-phosphate => 2-Dehydro-3-deoxy-D-arabino-heptonate 7-phosphate. Phosphoenolpyruvate + D-Erythrose 4-phosphate + H2O <=> 2-Dehydro-3-deoxy-D-arabino-heptonate 7-phosphate + Orthophosphate (R01826, EC 2.5.1.54). Catalysed by 3-deoxy-7-phosphoheptulonate synthase: BFV63_06535, BFV63_09270, BFV63_16550.
2. 2-Dehydro-3-deoxy-D-arabino-heptonate 7-phosphate => 3-Dehydroquinate. 2-Dehydro-3-deoxy-D-arabino-heptonate 7-phosphate <=> 3-Dehydroquinate + Orthophosphate (R03083, EC 4.2.3.4). Catalysed by 3-dehydroquinate synthase: BFV63_20395.
3. 3-Dehydroquinate <=> 3-Dehydroshikimate. 3-Dehydroquinate <=> 3-Dehydroshikimate + H2O (R03084, EC 4.2.1.10). Catalysed by 3-dehydroquinate dehydratase II: BFV63_19830.
4. 3-Dehydroshikimate <=> Shikimate. Shikimate + NADP+ <=> 3-Dehydroshikimate + NADPH + H+ (R02413, EC 1.1.1.25). Catalysed by shikimate dehydrogenase: BFV63_19950.
5. Shikimate => Shikimate 3-phosphate. ATP + Shikimate <=> ADP + Shikimate 3-phosphate (R02412, EC 2.7.1.71). Catalysed by shikimate kinase: BFV63_04690, BFV63_20400.
6. Shikimate 3-phosphate <=> 5-O-(1-Carboxyvinyl)-3-phosphoshikimate. Phosphoenolpyruvate + Shikimate 3-phosphate <=> Orthophosphate + 5-O-(1-Carboxyvinyl)-3-phosphoshikimate (R03460, EC 2.5.1.19). Catalysed by 3-phosphoshikimate 1-carboxyvinyltransferase: BFV63_07445.
7. 5-O-(1-Carboxyvinyl)-3-phosphoshikimate => Chorismate. 5-O-(1-Carboxyvinyl)-3-phosphoshikimate <=> Chorismate + Orthophosphate (R01714, EC 4.2.3.5). Catalysed by chorismate synthase: BFV63_15405.

## Tryptophan biosynthesis, chorismate => tryptophan (module M00023, complete in this genome)
1. Chorismate => Anthranilate. Chorismate + Ammonia <=> Anthranilate + Pyruvate + H2O (R00985, EC 4.1.3.27). Catalysed by anthranilate synthase component I: BFV63_12265; anthranilate synthase/phosphoribosyltransferase: BFV63_12270. Alternatively: Chorismate + L-Glutamine <=> Anthranilate + Pyruvate + L-Glutamate (R00986, EC 4.1.3.27). Catalysed by anthranilate synthase component I: BFV63_12265; anthranilate synthase/phosphoribosyltransferase: BFV63_12270.
2. Anthranilate <=> N-(5-Phospho-D-ribosyl)anthranilate. N-(5-Phospho-D-ribosyl)anthranilate + Diphosphate <=> Anthranilate + 5-Phospho-alpha-D-ribose 1-diphosphate (R01073, EC 2.4.2.18). Catalysed by anthranilate synthase/phosphoribosyltransferase: BFV63_12270.
3. N-(5-Phospho-D-ribosyl)anthranilate <=> 1-(2-Carboxyphenylamino)-1-deoxy-D-ribulose 5-phosphate (R03509, EC 5.3.1.24). Catalysed by indole-3-glycerol phosphate synthase / phosphoribosylanthranilate isomerase: BFV63_12275.
4. 1-(2-Carboxyphenylamino)-1-deoxy-D-ribulose 5-phosphate <=> Indoleglycerol phosphate. 1-(2-Carboxyphenylamino)-1-deoxy-D-ribulose 5-phosphate <=> Indoleglycerol phosphate + CO2 + H2O (R03508, EC 4.1.1.48). Catalysed by indole-3-glycerol phosphate synthase / phosphoribosylanthranilate isomerase: BFV63_12275.
5. Indoleglycerol phosphate <=> L-Tryptophan. L-Serine + Indoleglycerol phosphate <=> L-Tryptophan + D-Glyceraldehyde 3-phosphate + H2O (R02722, EC 4.2.1.20). Catalysed by tryptophan synthase alpha chain: BFV63_12285; tryptophan synthase beta chain: BFV63_12280.

## Phenylalanine biosynthesis, chorismate => phenylpyruvate => phenylalanine (module M00024, complete in this genome)
1. Chorismate <=> Prephenate (R01715, EC 5.4.99.5). Catalysed by chorismate mutase / prephenate dehydratase: BFV63_16535; chorismate mutase / prephenate dehydrogenase: tyrA (BFV63_16545).
2. Prephenate => Phenylpyruvate. Prephenate <=> Phenylpyruvate + H2O + CO2 (R01373, EC 4.2.1.51). Catalysed by chorismate mutase / prephenate dehydratase: BFV63_16535.
3. Phenylpyruvate <=> L-Phenylalanine. L-Phenylalanine + 2-Oxoglutarate <=> Phenylpyruvate + L-Glutamate (R00694, EC 2.6.1.1, 2.6.1.57, 2.6.1.9). Catalysed by aspartate aminotransferase: BFV63_07540; histidinol-phosphate aminotransferase: BFV63_14160; aromatic-amino-acid transaminase: BFV63_01570.

## Tyrosine biosynthesis, chorismate => HPP => tyrosine (module M00025, complete in this genome)
1. Chorismate <=> Prephenate. Reaction R01715 (BFV63_16535, tyrA), as in step 1 of module M00024.
2. Prephenate <=> 3-(4-Hydroxyphenyl)pyruvate. Prephenate + NAD+ <=> 3-(4-Hydroxyphenyl)pyruvate + CO2 + NADH + H+ (R01728, EC 1.3.1.12). Catalysed by chorismate mutase / prephenate dehydrogenase: tyrA.
3. 3-(4-Hydroxyphenyl)pyruvate <=> L-Tyrosine. L-Tyrosine + 2-Oxoglutarate <=> 3-(4-Hydroxyphenyl)pyruvate + L-Glutamate (R00734, EC 2.6.1.1, 2.6.1.57, 2.6.1.9). Catalysed by aspartate aminotransferase: BFV63_07540; histidinol-phosphate aminotransferase: BFV63_14160; aromatic-amino-acid transaminase: BFV63_01570.

## Further reactions
- Prephenate => L-Arogenate. Oxaloacetate + L-Arogenate <=> L-Aspartate + Prephenate (R01731, EC 2.6.1.57). Catalysed by aromatic-amino-acid transaminase: BFV63_01570.
- L-Arogenate => L-Phenylalanine. L-Arogenate <=> L-Phenylalanine + H2O + CO2 (R00691, EC 4.2.1.51). Catalysed by chorismate mutase / prephenate dehydratase: BFV63_16535.
- Shikimate <=> 3-Dehydroshikimate. Shikimate + PQQ <=> 3-Dehydroshikimate + PQQH2 (R02415, EC 1.1.5.8). Catalysed by quinate dehydrogenase (quinone): BFV63_10065.
- Indoleglycerol phosphate <=> Indole. Indoleglycerol phosphate <=> Indole + D-Glyceraldehyde 3-phosphate (R02340, EC 4.2.1.20). Catalysed by tryptophan synthase alpha chain: BFV63_12285; tryptophan synthase beta chain: BFV63_12280.
- Indole => L-Tryptophan. L-Serine + Indole <=> L-Tryptophan + H2O (R00674, EC 4.2.1.20). Catalysed by tryptophan synthase alpha chain: BFV63_12285; tryptophan synthase beta chain: BFV63_12280.
- Quinate <=> 3-Dehydroquinate. Quinate + PQQ <=> PQQH2 + 3-Dehydroquinate (R01873, EC 1.1.5.8). Catalysed by quinate dehydrogenase (quinone): BFV63_10065.

## Compounds on the reference map, across all species
Phosphoenolpyruvate; L-Tryptophan; L-Phenylalanine; L-Tyrosine; Anthranilate; 5-Phospho-alpha-D-ribose 1-diphosphate; Phenylpyruvate; 3,4-Dihydroxybenzoate; Chorismate; Prephenate; D-Erythrose 4-phosphate; Quinate; D-Fructose 1,6-bisphosphate; L-Aspartate 4-semialdehyde; Indole; Shikimate; 3-Hydroxybenzoate; L-Arogenate; 3-Dehydroquinate; D-Fructose 1-phosphate; 3-(4-Hydroxyphenyl)pyruvate; 5-O-(1-Carboxyvinyl)-3-phosphoshikimate; 1-(2-Carboxyphenylamino)-1-deoxy-D-ribulose 5-phosphate; 3-Dehydroshikimate; Shikimate 3-phosphate; Indoleglycerol phosphate; N-(5-Phospho-D-ribosyl)anthranilate; 2-Dehydro-3-deoxy-D-arabino-heptonate 7-phosphate; 6-Deoxy-5-ketofructose 1-phosphate; 2-Amino-3,7-dideoxy-D-threo-hept-6-ulosonic acid; L-Homophenylalanine; 2-Oxo-4-phenylbutyric acid; 2-Benzylmalic acid; 3-Benzylmalic acid; (4R,5R)-4,5-Dihydroxycyclohexa-1(6),2-diene-1-carboxylate

## Modules complete in this genome
- Shikimate pathway, phosphoenolpyruvate + erythrose-4P => chorismate (M00022)
- Tryptophan biosynthesis, chorismate => tryptophan (M00023)
- Phenylalanine biosynthesis, chorismate => phenylpyruvate => phenylalanine (M00024)
- Tyrosine biosynthesis, chorismate => HPP => tyrosine (M00025)

## Related pathways
- Glycolysis / Gluconeogenesis; Pentose phosphate pathway; Ubiquinone and other terpenoid-quinone biosynthesis; Tyrosine metabolism; Phenylalanine metabolism; Benzoate degradation; Tryptophan metabolism; Folate biosynthesis; Biosynthesis of siderophore group nonribosomal peptides
